Pathway: Riboflavin metabolism - Pantoea vagans FDAARGOS_160
KEGG pathway pagg00740
Organism: Pantoea vagans FDAARGOS_160 (Prokaryotes > Bacteria > Enterobacteria > Pantoea)
Derived from the reference map by orthology, which does not show that the pathway is active here.
Class: Metabolism > Metabolism of cofactors and vitamins

Riboflavin biosynthesis, plants and bacteria, GTP => riboflavin/FMN/FAD (module M00125, complete in this genome):
(1) GTP => 2,5-Diamino-6-(5-phospho-D-ribosylamino)pyrimidin-4(3H)-one. GTP + 4 H2O <=> Formate + 2,5-Diamino-6-(5-phospho-D-ribosylamino)pyrimidin-4(3H)-one + 2 Orthophosphate (R00425, EC 3.5.4.25). Catalysed by GTP cyclohydrolase II: ribA (AL522_14685).
(2) 2,5-Diamino-6-(5-phospho-D-ribosylamino)pyrimidin-4(3H)-one => 5-Amino-6-(5'-phosphoribosylamino)uracil. 2,5-Diamino-6-(5-phospho-D-ribosylamino)pyrimidin-4(3H)-one + H2O <=> 5-Amino-6-(5'-phosphoribosylamino)uracil + Ammonia (R03459, EC 3.5.4.26). Catalysed by diaminohydroxyphosphoribosylaminopyrimidine deaminase / 5-amino-6-(5-phosphoribosylamino)uracil reductase: AL522_09100.
(3) 5-Amino-6-(5'-phosphoribosylamino)uracil => 5-Amino-6-(5'-phospho-D-ribitylamino)uracil. 5-Amino-6-(5'-phospho-D-ribitylamino)uracil + NADP+ <=> 5-Amino-6-(5'-phosphoribosylamino)uracil + NADPH + H+ (R03458, EC 1.1.1.193). Catalysed by diaminohydroxyphosphoribosylaminopyrimidine deaminase / 5-amino-6-(5-phosphoribosylamino)uracil reductase: AL522_09100.
(4) 5-Amino-6-(5'-phospho-D-ribitylamino)uracil => 5-Amino-6-(1-D-ribitylamino)uracil. 5-Amino-6-(5'-phospho-D-ribitylamino)uracil + H2O <=> 5-Amino-6-(1-D-ribitylamino)uracil + Orthophosphate (R07280, EC 3.1.3.104). Catalysed by FMN hydrolase / 5-amino-6-(5-phospho-D-ribitylamino)uracil phosphatase: AL522_09685; FMN hydrolase / 5-amino-6-(5-phospho-D-ribitylamino)uracil phosphatase: AL522_05170.
(5) New starting compound: D-Ribulose 5-phosphate => L-3,4-Dihydroxybutan-2-one 4-phosphate. D-Ribulose 5-phosphate <=> L-3,4-Dihydroxybutan-2-one 4-phosphate + Formate (R07281, EC 4.1.99.12). Catalysed by 3,4-dihydroxy 2-butanone 4-phosphate synthase: ribB (AL522_20420).
(6) 5-Amino-6-(1-D-ribitylamino)uracil + L-3,4-Dihydroxybutan-2-one 4-phosphate => 6,7-Dimethyl-8-(D-ribityl)lumazine. 5-Amino-6-(1-D-ribitylamino)uracil + L-3,4-Dihydroxybutan-2-one 4-phosphate <=> 6,7-Dimethyl-8-(D-ribityl)lumazine + 2 H2O + Orthophosphate (R04457, EC 2.5.1.78). Catalysed by 6,7-dimethyl-8-ribityllumazine synthase: AL522_09105, AL522_01995.
(7) 6,7-Dimethyl-8-(D-ribityl)lumazine => Riboflavin. 2 6,7-Dimethyl-8-(D-ribityl)lumazine <=> Riboflavin + 5-Amino-6-(1-D-ribitylamino)uracil (R00066, EC 2.5.1.9). Catalysed by riboflavin synthase: AL522_13100.
(8) Riboflavin => FMN. ATP + Riboflavin <=> ADP + FMN (R00549, EC 2.7.1.26). Catalysed by riboflavin kinase / FMN adenylyltransferase: AL522_07360.
(9) FMN => FAD. ATP + FMN <=> Diphosphate + FAD (R00161, EC 2.7.7.2). Catalysed by riboflavin kinase / FMN adenylyltransferase: AL522_07360.

Further reactions:
  FMN => Riboflavin. FMN + H2O <=> Riboflavin + Orthophosphate (R00548, EC 3.1.3.102, 3.1.3.2). Catalysed by 4-phytase / acid phosphatase: AL522_08675; FMN hydrolase / 5-amino-6-(5-phospho-D-ribitylamino)uracil phosphatase: AL522_09685; FMN hydrolase / 5-amino-6-(5-phospho-D-ribitylamino)uracil phosphatase: AL522_05170.
  Riboflavin => Reduced riboflavin. Reduced riboflavin + NADP+ <=> Riboflavin + NADPH + H+ (R05707, EC 1.5.1.41). Catalysed by NAD(P)H-flavin reductase: AL522_05330.
  FMN => Reduced FMN. Reduced FMN + NAD+ <=> FMN + NADH + H+ (R05705, EC 1.5.1.39, 1.5.1.41). Catalysed by NAD(P)H-flavin reductase: AL522_05330; FMN reductase [NAD(P)H]: AL522_01420.
  Dimethylallyl phosphate + Reduced FMN => Prenylated FMNH2. Dimethylallyl phosphate + Reduced FMN <=> Prenylated FMNH2 + Orthophosphate (R11225, EC 2.5.1.129). Catalysed by flavin prenyltransferase: AL522_17640, AL522_22420.
  FMN => Reduced FMN. Reduced FMN + NADP+ <=> FMN + NADPH + H+ (R05706, EC 1.5.1.38, 1.5.1.39). Catalysed by FMN reductase: AL522_11100; FMN reductase [NAD(P)H]: AL522_01420.
  Riboflavin => Reduced riboflavin. Reduced riboflavin + NAD+ <=> Riboflavin + NADH + H+ (R09750, EC 1.5.1.41). Catalysed by NAD(P)H-flavin reductase: AL522_05330.
  Dimethylallyl diphosphate => Dimethylallyl phosphate. Dimethylallyl diphosphate + H2O <=> Dimethylallyl phosphate + Orthophosphate (R12896, EC 3.6.1.-). Catalysed by ADP-ribose diphosphatase: AL522_20395; phosphatase NudJ: AL522_12000.
  Prenol => Dimethylallyl phosphate. Prenol + ATP <=> Dimethylallyl phosphate + ADP (R12897, EC 2.7.1.-). Catalysed by hydroxyethylthiazole kinase: AL522_16940.

Modules complete in this genome:
  Riboflavin biosynthesis, plants and bacteria, GTP => riboflavin/FMN/FAD (M00125)
